ppGpp biosynthesis in an organism or community that the file does not name
Subsystem of GCA_000024945.1 (dienerlab/2026_strain_course), a genome-scale metabolic model of an organism or community that the file does not name. It holds 15 reactions and 1 gene.

- ATP + 2'-Deoxy-5-hydroxymethylcytidine-5'-diphosphate ⇌ ADP + 2'-Deoxy-5-hydroxymethylcytidine-5'-triphosphate in the cytosol. ATP:2'-deoxy-5-hydroxymethylcytidine-5'-diphosphate phosphotransferase (EC 2.7.4.6), no gene assigned.
- ATP + UDP ⇌ ADP + UTP in the cytosol. ATP:UDP phosphotransferase (EC 2.7.4.6), no gene assigned.
- ATP + GDP ⇌ ADP + GTP in the cytosol. ATP:GDP phosphotransferase (EC 2.7.4.6), no gene assigned.
- ATP + NDP ⇌ ADP + NTP in the cytosol. ATP:nucleoside-diphosphate phosphotransferase (EC 2.7.4.6), no gene assigned.
- ATP + GTP → 2 H+ + AMP + Guanosine 5'-triphosphate,3'-diphosphate in the cytosol. ATP:GTP 3'-diphosphotransferase (EC 2.7.6.5), encoded by CP001820_1_1213.
- ATP + CDP ⇌ ADP + CTP in the cytosol. ATP:CDP phosphotransferase (EC 2.7.4.6), no gene assigned.
- ATP + IDP ⇌ ADP + ITP in the cytosol. ATP:IDP phosphotransferase (EC 2.7.4.6), no gene assigned.
- ATP + dADP ⇌ ADP + dATP in the cytosol. ATP:dADP phosphotransferase (EC 2.7.4.6), no gene assigned.
- ATP + dGDP ⇌ ADP + dGTP in the cytosol. ATP:dGDP phosphotransferase (EC 2.7.4.6), no gene assigned.
- ATP + dTDP ⇌ ADP + TTP in the cytosol. ATP:dTDP phosphotransferase (EC 2.7.4.6), no gene assigned.
- ATP + dCDP ⇌ ADP + dCTP in the cytosol. ATP:dCDP phosphotransferase (EC 2.7.4.6), no gene assigned.
- ATP + dUDP ⇌ ADP + dUTP in the cytosol. ATP:dUDP phosphotransferase (EC 2.7.4.6), no gene assigned.
- ATP + dIDP ⇌ ADP + dITP in the cytosol. ATP:dIDP phosphotransferase (EC 2.7.4.6), no gene assigned.
- ATP + GDP → 2 H+ + AMP + Guanosine 3',5'-bis(diphosphate) in the cytosol. GDP diphosphokinase (EC 2.7.6.5), encoded by CP001820_1_1213.
- H2O + Guanosine 3',5'-bis(diphosphate) → PPi + GDP in the cytosol. guanosine-3',5'-bis(diphosphate) 3'-diphosphohydrolase (EC 3.1.7.2), encoded by CP001820_1_1213.